A KEGG organism pathway
Organism: Cellulomonas sp. JZ18 (Prokaryotes > Bacteria > Actinomycetota > Cellulomonas)
Projected from a reference pathway through KEGG orthologs, so not all of it need apply to this organism.
Only part of this genome's gene assignments is listed here.

## Reaction sequence 1 (genes listed for only part of it)
1) L-Aspartate => 4-Phospho-L-aspartate. ATP + L-Aspartate <=> ADP + 4-Phospho-L-aspartate (R00480, EC 2.7.2.4). Catalysed by aspartate kinase: GC089_01880.
2) 4-Phospho-L-aspartate => L-Aspartate 4-semialdehyde. L-Aspartate 4-semialdehyde + Orthophosphate + NADP+ <=> 4-Phospho-L-aspartate + NADPH + H+ (R02291, EC 1.2.1.11). Catalysed by aspartate-semialdehyde dehydrogenase: GC089_01885.
3) L-Aspartate 4-semialdehyde => (2S,4S)-4-Hydroxy-2,3,4,5-tetrahydrodipicolinate. Reaction R10147.
4) (2S,4S)-4-Hydroxy-2,3,4,5-tetrahydrodipicolinate => 2,3,4,5-Tetrahydrodipicolinate. Reaction R04198 or R04199.
5) 2,3,4,5-Tetrahydrodipicolinate => N-Succinyl-2-L-amino-6-oxoheptanedioate. Succinyl-CoA + 2,3,4,5-Tetrahydrodipicolinate + H2O <=> CoA + N-Succinyl-2-L-amino-6-oxoheptanedioate (R04365, EC 2.3.1.117). Catalysed by 2,3,4,5-tetrahydropyridine-2,6-dicarboxylate N-succinyltransferase: dapD (GC089_13720).
6) N-Succinyl-2-L-amino-6-oxoheptanedioate => N-Succinyl-LL-2,6-diaminoheptanedioate. N-Succinyl-LL-2,6-diaminoheptanedioate + 2-Oxoglutarate <=> N-Succinyl-2-L-amino-6-oxoheptanedioate + L-Glutamate (R04475, EC 2.6.1.17). Catalysed by acetylornithine/N-succinyldiaminopimelate aminotransferase: GC089_10380; N-succinyldiaminopimelate aminotransferase: GC089_13460.
7) N-Succinyl-LL-2,6-diaminoheptanedioate => LL-2,6-Diaminoheptanedioate. Reaction R02734.
8) LL-2,6-Diaminoheptanedioate => meso-2,6-Diaminoheptanedioate. Reaction R02735.
9) meso-2,6-Diaminoheptanedioate => L-Lysine. meso-2,6-Diaminoheptanedioate <=> L-Lysine + CO2 (R00451, EC 4.1.1.20). Catalysed by diaminopimelate decarboxylase: lysA (GC089_02660), lysA (GC089_13355).

## Reaction sequence 2 (genes listed for only part of it)
1) L-Glutamate => N-Acetyl-L-glutamate. Acetyl-CoA + L-Glutamate <=> CoA + N-Acetyl-L-glutamate (R00259, EC 2.3.1.1). Catalysed by glutamate N-acetyltransferase / amino-acid N-acetyltransferase: argJ (GC089_10390).
2) N-Acetyl-L-glutamate => N-Acetyl-L-glutamate 5-phosphate. ATP + N-Acetyl-L-glutamate <=> ADP + N-Acetyl-L-glutamate 5-phosphate (R02649, EC 2.7.2.8). Catalysed by acetylglutamate kinase: argB (GC089_10385).
3) N-Acetyl-L-glutamate 5-phosphate => N-Acetyl-L-glutamate 5-semialdehyde. Reaction R03443.
4) N-Acetyl-L-glutamate 5-semialdehyde => N-Acetylornithine. N-Acetylornithine + 2-Oxoglutarate <=> N-Acetyl-L-glutamate 5-semialdehyde + L-Glutamate (R02283, EC 2.6.1.11). Catalysed by acetylornithine/N-succinyldiaminopimelate aminotransferase: GC089_10380.
5) N-Acetylornithine => L-Ornithine. N-Acetylornithine + L-Glutamate <=> L-Ornithine + N-Acetyl-L-glutamate (R02282, EC 2.3.1.35). Catalysed by glutamate N-acetyltransferase / amino-acid N-acetyltransferase: argJ.

## Reaction sequence 3 (genes listed for only part of it)
1) D-Fructose 6-phosphate + D-Glyceraldehyde 3-phosphate <=> D-Erythrose 4-phosphate + D-Xylulose 5-phosphate. Reaction R01067.
2) D-Erythrose 4-phosphate + D-Fructose 6-phosphate <=> Sedoheptulose 7-phosphate + D-Glyceraldehyde 3-phosphate. Sedoheptulose 7-phosphate + D-Glyceraldehyde 3-phosphate <=> D-Erythrose 4-phosphate + D-Fructose 6-phosphate (R08575, EC 2.2.1.2). Catalysed by transaldolase: tal (GC089_08365).
3) Sedoheptulose 7-phosphate + D-Glyceraldehyde 3-phosphate <=> D-Ribose 5-phosphate + D-Xylulose 5-phosphate. Reaction R01641.
4) D-Xylulose 5-phosphate <=> D-Ribulose 5-phosphate. D-Ribulose 5-phosphate <=> D-Xylulose 5-phosphate (R01529, EC 5.1.3.1). Catalysed by ribulose-phosphate 3-epimerase: rpe (GC089_09035).
5) D-Ribulose 5-phosphate <=> D-Ribose 5-phosphate. D-Ribose 5-phosphate <=> D-Ribulose 5-phosphate (R01056, EC 5.3.1.6). Catalysed by ribose 5-phosphate isomerase B: GC089_11635.

## Reaction sequence 4
1) L-Serine => O-Acetyl-L-serine. L-Serine + Acetyl-CoA <=> O-Acetyl-L-serine + CoA (R00586, EC 2.3.1.30). Catalysed by serine O-acetyltransferase: cysE (GC089_11565).
2) O-Acetyl-L-serine + Hydrogen sulfide => L-Cysteine. O-Acetyl-L-serine + Hydrogen sulfide <=> L-Cysteine + Acetate (R00897, EC 2.5.1.47). Catalysed by cysteine synthase: cysK (GC089_11560).

## Reaction sequence 5 (genes listed for only part of it)
1) Pyruvate => (S)-2-Acetolactate. (S)-2-Acetolactate + CO2 <=> 2 Pyruvate (R00226, EC 2.2.1.6). Catalysed by acetolactate synthase I/II/III large subunit: GC089_12750; acetolactate synthase I/III small subunit: ilvN (GC089_12745).
2) (S)-2-Acetolactate <=> 3-Hydroxy-3-methyl-2-oxobutanoic acid (R05071, EC 1.1.1.86). Catalysed by ketol-acid reductoisomerase: ilvC (GC089_12740).
3) 3-Hydroxy-3-methyl-2-oxobutanoic acid => (R)-2,3-Dihydroxy-3-methylbutanoate. (R)-2,3-Dihydroxy-3-methylbutanoate + NADP+ <=> 3-Hydroxy-3-methyl-2-oxobutanoic acid + NADPH + H+ (R04440, EC 1.1.1.86). Catalysed by ketol-acid reductoisomerase: ilvC.
- Alternative to steps 2-3: (S)-2-Acetolactate => (R)-2,3-Dihydroxy-3-methylbutanoate. (R)-2,3-Dihydroxy-3-methylbutanoate + NADP+ <=> (S)-2-Acetolactate + NADPH + H+ (R04439, EC 1.1.1.86). Catalysed by ketol-acid reductoisomerase: ilvC.
4) (R)-2,3-Dihydroxy-3-methylbutanoate => 3-Methyl-2-oxobutanoic acid. (R)-2,3-Dihydroxy-3-methylbutanoate <=> 3-Methyl-2-oxobutanoic acid + H2O (R04441, EC 4.2.1.9). Catalysed by dihydroxy-acid dehydratase: ilvD (GC089_12800), ilvD (GC089_12810).
5) 3-Methyl-2-oxobutanoic acid <=> L-Valine. Reaction R01214.
6) New starting compound: 2-Oxobutanoate => (S)-2-Aceto-2-hydroxybutanoate. Pyruvate + 2-Oxobutanoate <=> (S)-2-Aceto-2-hydroxybutanoate + CO2 (R08648, EC 2.2.1.6). Catalysed by acetolactate synthase I/II/III large subunit: GC089_12750; acetolactate synthase I/III small subunit: ilvN.
7) (S)-2-Aceto-2-hydroxybutanoate <=> (R)-3-Hydroxy-3-methyl-2-oxopentanoate (R05069, EC 1.1.1.86). Catalysed by ketol-acid reductoisomerase: ilvC.
8) (R)-3-Hydroxy-3-methyl-2-oxopentanoate => (R)-2,3-Dihydroxy-3-methylpentanoate. (R)-2,3-Dihydroxy-3-methylpentanoate + NADP+ <=> (R)-3-Hydroxy-3-methyl-2-oxopentanoate + NADPH + H+ (R05068, EC 1.1.1.86). Catalysed by ketol-acid reductoisomerase: ilvC.
9) (R)-2,3-Dihydroxy-3-methylpentanoate => (S)-3-Methyl-2-oxopentanoic acid. (R)-2,3-Dihydroxy-3-methylpentanoate <=> (S)-3-Methyl-2-oxopentanoic acid + H2O (R05070, EC 4.2.1.9). Catalysed by dihydroxy-acid dehydratase: ilvD.
10) (S)-3-Methyl-2-oxopentanoic acid <=> L-Isoleucine. Reaction R02199.

## Reaction sequence 6 (genes listed for only part of it)
1) L-Aspartate => 4-Phospho-L-aspartate. Reaction R00480 (GC089_01880), as in step 1 of reaction sequence 1.
2) 4-Phospho-L-aspartate => L-Aspartate 4-semialdehyde. Reaction R02291 (GC089_01885), as in step 2 of reaction sequence 1.
3) L-Aspartate 4-semialdehyde => L-Homoserine. Reaction R01773 or R01775.
4) L-Homoserine => O-Phospho-L-homoserine. ATP + L-Homoserine <=> ADP + O-Phospho-L-homoserine (R01771, EC 2.7.1.39). Catalysed by homoserine kinase: GC089_13340.
5) O-Phospho-L-homoserine => L-Threonine. O-Phospho-L-homoserine + H2O <=> L-Threonine + Orthophosphate (R01466, EC 4.2.3.1). Catalysed by threonine synthase: GC089_13345.

## Reaction sequence 7 (genes listed for only part of it)
1) 3-Phospho-D-glycerate <=> 3-Phosphonooxypyruvate. 3-Phospho-D-glycerate + NAD+ <=> 3-Phosphonooxypyruvate + NADH + H+ (R01513, EC 1.1.1.95). Catalysed by D-3-phosphoglycerate dehydrogenase / 2-oxoglutarate reductase: serA (GC089_10720).
2) 3-Phosphonooxypyruvate <=> O-Phospho-L-serine. Reaction R04173.
3) O-Phospho-L-serine => L-Serine. O-Phospho-L-serine + H2O <=> L-Serine + Orthophosphate (R00582, EC 3.1.3.3). Catalysed by phosphoserine phosphatase: serB (GC089_10150).

## Reaction sequence 8 (genes listed for only part of it)
1) Carbamoyl phosphate + L-Ornithine => L-Citrulline. Carbamoyl phosphate + L-Ornithine <=> Orthophosphate + L-Citrulline (R01398, EC 2.1.3.3). Catalysed by ornithine carbamoyltransferase: argF (GC089_10375).
2) L-Citrulline + L-Aspartate => N-(L-Arginino)succinate. Reaction R01954.
3) N-(L-Arginino)succinate => L-Arginine + Fumarate. N-(L-Arginino)succinate <=> Fumarate + L-Arginine (R01086, EC 4.3.2.1). Catalysed by argininosuccinate lyase: argH (GC089_10360).

## Further reactions
- L-Cystathionine => L-Homocysteine. L-Cystathionine + H2O <=> L-Homocysteine + Ammonia + Pyruvate (R01286, EC 4.4.1.13). Catalysed by cysteine-S-conjugate beta-lyase: GC089_00415.
- Phosphoenolpyruvate + D-Erythrose 4-phosphate => 2-Dehydro-3-deoxy-D-arabino-heptonate 7-phosphate. Phosphoenolpyruvate + D-Erythrose 4-phosphate + H2O <=> 2-Dehydro-3-deoxy-D-arabino-heptonate 7-phosphate + Orthophosphate (R01826, EC 2.5.1.54). Catalysed by 3-deoxy-7-phosphoheptulonate synthase: GC089_07690.
- 3-Dehydroquinate => 3-Dehydroshikimate. 3-Dehydroquinate <=> 3-Dehydroshikimate + H2O (R03084, EC 4.2.1.10). Catalysed by 3-dehydroquinate dehydratase I: aroD (GC089_17690).
- 5-O-(1-Carboxyvinyl)-3-phosphoshikimate => Chorismate. 5-O-(1-Carboxyvinyl)-3-phosphoshikimate <=> Chorismate + Orthophosphate (R01714, EC 4.2.3.5). Catalysed by chorismate synthase: aroC (GC089_09160).
- Glycerone phosphate <=> D-Glyceraldehyde 3-phosphate. D-Glyceraldehyde 3-phosphate <=> Glycerone phosphate (R01015, EC 5.3.1.1). Catalysed by triosephosphate isomerase (TIM): GC089_08335.
- D-Glyceraldehyde 3-phosphate <=> 3-Phospho-D-glyceroyl phosphate. D-Glyceraldehyde 3-phosphate + Orthophosphate + NAD+ <=> 3-Phospho-D-glyceroyl phosphate + NADH + H+ (R01061, EC 1.2.1.12). Catalysed by glyceraldehyde 3-phosphate dehydrogenase (phosphorylating): gap (GC089_08325).
- 3-Phospho-D-glyceroyl phosphate <=> 3-Phospho-D-glycerate. ATP + 3-Phospho-D-glycerate <=> ADP + 3-Phospho-D-glyceroyl phosphate (R01512, EC 2.7.2.3). Catalysed by phosphoglycerate kinase: pgk (GC089_08330).
- S-Adenosyl-L-homocysteine => S-Ribosyl-L-homocysteine. S-Adenosyl-L-homocysteine + H2O <=> S-Ribosyl-L-homocysteine + Adenine (R00194, EC 3.2.2.9). Catalysed by adenosylhomocysteine nucleosidase: mtnN (GC089_12005).
- S-Ribosyl-L-homocysteine => L-Homocysteine. S-Ribosyl-L-homocysteine <=> (S)-4,5-Dihydroxypentane-2,3-dione + L-Homocysteine (R01291, EC 4.4.1.21). Catalysed by S-ribosylhomocysteine lyase: GC089_12000.
- Chorismate => Anthranilate. Chorismate + Ammonia <=> Anthranilate + Pyruvate + H2O (R00985, EC 4.1.3.27). Catalysed by anthranilate synthase component I: GC089_08055.
- Chorismate => Anthranilate. Chorismate + L-Glutamine <=> Anthranilate + Pyruvate + L-Glutamate (R00986, EC 4.1.3.27). Catalysed by anthranilate synthase component I: GC089_08055.
- N-(5-Phospho-D-ribosyl)anthranilate <=> 1-(2-Carboxyphenylamino)-1-deoxy-D-ribulose 5-phosphate (R03509, EC 5.3.1.24). Catalysed by phosphoribosyl isomerase A: priA (GC089_10505).
- 1-(2-Carboxyphenylamino)-1-deoxy-D-ribulose 5-phosphate => Indoleglycerol phosphate. 1-(2-Carboxyphenylamino)-1-deoxy-D-ribulose 5-phosphate <=> Indoleglycerol phosphate + CO2 + H2O (R03508, EC 4.1.1.48). Catalysed by indole-3-glycerol phosphate synthase: trpC (GC089_08085).
- Indoleglycerol phosphate => L-Tryptophan. L-Serine + Indoleglycerol phosphate <=> L-Tryptophan + D-Glyceraldehyde 3-phosphate + H2O (R02722, EC 4.2.1.20). Catalysed by tryptophan synthase beta chain: trpB (GC089_08090).
- D-Fructose 1,6-bisphosphate <=> D-Glyceraldehyde 3-phosphate. D-Fructose 1,6-bisphosphate <=> Glycerone phosphate + D-Glyceraldehyde 3-phosphate (R01068, EC 4.1.2.13). Catalysed by fructose-bisphosphate aldolase, class II: fbaA (GC089_02900).
- (S)-1-Pyrroline-5-carboxylate => L-Proline. L-Proline + NADP+ <=> (S)-1-Pyrroline-5-carboxylate + NADPH + H+ (R01251, EC 1.5.1.2). Catalysed by pyrroline-5-carboxylate reductase: proC (GC089_04110).
- (R)-2-Methylmalate => 2-Methylmaleate. (R)-2-Methylmalate <=> 2-Methylmaleate + H2O (R03896, EC 4.2.1.35). Catalysed by 3-isopropylmalate/(R)-2-methylmalate dehydratase large subunit: leuC (GC089_06300); 3-isopropylmalate/(R)-2-methylmalate dehydratase small subunit: leuD (GC089_06305).
- 2-Methylmaleate => D-erythro-3-Methylmalate. 2-Methylmaleate + H2O <=> D-erythro-3-Methylmalate (R03898, EC 4.2.1.35). Catalysed by 3-isopropylmalate/(R)-2-methylmalate dehydratase large subunit: leuC; 3-isopropylmalate/(R)-2-methylmalate dehydratase small subunit: leuD.
- Prephenate => Phenylpyruvate. Prephenate <=> Phenylpyruvate + H2O + CO2 (R01373, EC 4.2.1.51). Catalysed by prephenate dehydratase: pheA (GC089_01440).
- Phenylpyruvate => L-Phenylalanine. L-Phenylalanine + 2-Oxoglutarate <=> Phenylpyruvate + L-Glutamate (R00694, EC 2.6.1.1). Catalysed by aspartate aminotransferase: GC089_04490.
- 3-(4-Hydroxyphenyl)pyruvate => L-Tyrosine. L-Tyrosine + 2-Oxoglutarate <=> 3-(4-Hydroxyphenyl)pyruvate + L-Glutamate (R00734, EC 2.6.1.1). Catalysed by aspartate aminotransferase: GC089_04490.
- Citrate <=> Isocitrate (R01324, EC 4.2.1.3). Catalysed by aconitate hydratase A / 2-methylisocitrate dehydratase: acnA (GC089_10040).
- L-Arogenate => L-Phenylalanine. L-Arogenate <=> L-Phenylalanine + H2O + CO2 (R00691, EC 4.2.1.51). Catalysed by prephenate dehydratase: pheA.
- L-Serine + L-Homocysteine => L-Cystathionine. L-Serine + L-Homocysteine <=> L-Cystathionine + H2O (R01290, EC 4.2.1.22). Catalysed by cystathionine beta-synthase: GC089_14040.
- 5-Phospho-alpha-D-ribose 1-diphosphate => 1-(5-Phospho-D-ribosyl)-ATP. 1-(5-Phospho-D-ribosyl)-ATP + Diphosphate <=> ATP + 5-Phospho-alpha-D-ribose 1-diphosphate (R01071, EC 2.4.2.17). Catalysed by ATP phosphoribosyltransferase: GC089_09000.
- 5-(5-Phospho-D-ribosylaminoformimino)-1-(5-phosphoribosyl)-imidazole-4-carboxamide <=> N-(5'-Phospho-D-1'-ribulosylformimino)-5-amino-1-(5''-phospho-D-ribosyl)-4-imidazolecarboxamide (R04640, EC 5.3.1.16). Catalysed by phosphoribosyl isomerase A: priA.
- N-(5'-Phospho-D-1'-ribulosylformimino)-5-amino-1-(5''-phospho-D-ribosyl)-4-imidazolecarboxamide => D-erythro-1-(Imidazol-4-yl)glycerol 3-phosphate. N-(5'-Phospho-D-1'-ribulosylformimino)-5-amino-1-(5''-phospho-D-ribosyl)-4-imidazolecarboxamide + L-Glutamine <=> D-erythro-1-(Imidazol-4-yl)glycerol 3-phosphate + 1-(5'-Phosphoribosyl)-5-amino-4-imidazolecarboxamide + L-Glutamate (R04558, EC 4.3.2.10). Catalysed by imidazole glycerol-phosphate synthase subunit HisF: hisF (GC089_08030); imidazole glycerol-phosphate synthase subunit HisH: hisH (GC089_10510).
- L-Histidinol phosphate => L-Histidinol. L-Histidinol phosphate + H2O <=> L-Histidinol + Orthophosphate (R03013, EC 3.1.3.15). Catalysed by histidinol-phosphatase: hisN (GC089_12560).
- alpha-Isopropylmalate => (2R,3S)-3-Isopropylmalate. (2R,3S)-3-Isopropylmalate <=> alpha-Isopropylmalate (R10170, EC 4.2.1.33). Catalysed by 3-isopropylmalate/(R)-2-methylmalate dehydratase large subunit: leuC; 3-isopropylmalate/(R)-2-methylmalate dehydratase small subunit: leuD.
- L-Aspartate <=> Oxaloacetate. L-Aspartate + 2-Oxoglutarate <=> Oxaloacetate + L-Glutamate (R00355, EC 2.6.1.1). Catalysed by aspartate aminotransferase: GC089_04490.
- L-Glutamate => L-Glutamine. ATP + L-Glutamate + Ammonia <=> ADP + Orthophosphate + L-Glutamine (R00253, EC 6.3.1.2). Catalysed by glutamine synthetase: glnA (GC089_07440).
- L-Glutamine => L-Glutamate. 2 L-Glutamate + NADP+ <=> L-Glutamine + 2-Oxoglutarate + NADPH + H+ (R00114, EC 1.4.1.13). Catalysed by glutamate synthase (NADPH) large chain: gltB (GC089_08105); glutamate synthase (NADPH) small chain: gltD (GC089_08110).
- Glycine <=> L-Serine. 5,10-Methylenetetrahydrofolate + Glycine + H2O <=> Tetrahydrofolate + L-Serine (R00945, EC 2.1.2.1). Catalysed by glycine hydroxymethyltransferase: GC089_05255.
- (S)-1-Pyrroline-5-carboxylate => L-Proline. L-Proline + NAD+ <=> (S)-1-Pyrroline-5-carboxylate + NADH + H+ (R01248, EC 1.5.1.2). Catalysed by pyrroline-5-carboxylate reductase: proC.
- O-Phospho-L-serine => L-Cysteine. O-Phospho-L-serine + Hydrogen sulfide <=> L-Cysteine + Orthophosphate (R07274, EC 2.5.1.47). Catalysed by cysteine synthase: cysK.
- L-Histidinol => L-Histidine. L-Histidinol + 2 NAD+ + H2O <=> L-Histidine + 2 NADH + 2 H+ (R01158, EC 1.1.1.23). Catalysed by histidinol dehydrogenase: hisD (GC089_10535).

The pathway described above: Biosynthesis of amino acids - Cellulomonas sp. JZ18
KEGG pathway cej01230
Class: Pathway map

## Modules complete in this genome
- Cysteine biosynthesis, serine => cysteine (M00021)
- Ornithine biosynthesis, glutamate => ornithine (M00028)
- Citrate cycle, first carbon oxidation, oxaloacetate => 2-oxoglutarate (M00010)
- Pentose phosphate pathway, non-oxidative phase, fructose-6P => ribose-5P (M00007)
- Proline biosynthesis, glutamate => proline (M00015)
- Lysine biosynthesis, succinyl-DAP pathway, aspartate => lysine (M00016)
- Leucine biosynthesis, 2-oxoisovalerate => 2-oxoisocaproate (M00432)
